One subsystem of AGORA2 Haemophilus parainfluenzae HK262, a genome-scale metabolic model of Haemophilus parainfluenzae HK262, version 2.01: 13 reactions and 16 genes.
Reactions are grouped by the subsystem they have in other AGORA2 strains.

reaction | equation | compartment | EC | gene rule | PMID
2-carboxybenzaldehyde dehydrogenase | H2O + NAD+ + o-Formylbenzoic acid <-> 2 H+ + NADH + Phthalate | cytoplasm | - | HMPREF1118_RS09710 or WP_005699012.1 or WP_005697064.1 or HMPREF1118_RS01110 | -
Acetyl-CoA:chloramphenicol O3-acetyltransferase | Acetyl-CoA + Chloramphenicol <-> Chloramphenicol 3-acetate + CoA | cytoplasm | - | HMPREF1118_RS03270 or WP_005698566.1 | -
Dichloromethane chloride-lyase (chloride-hydrolysing) | Dichloromethane + H2O <-> 2 Hydrochloric Acid + formaldehyde | cytoplasm | - | HMPREF1118_RS01935 or WP_005699130.1 or HMPREF1118_RS00185 | -
formaldehyde:NAD+ oxidoreductase (mycothiol-formylating) | formaldehyde + Mycothiol + NAD+ <-> H+ + NADH + S-Formylmycothiol | cytoplasm | - | HMPREF1118_RS09710 or WP_005697064.1 or WP_005699012.1 or HMPREF1118_RS01110 | -
5-fluorouridine monophosphate:diphosphate phospho-alpha-D-ribosyl-transferase | 5-Fluorouracil + H+ + 5-Phospho-alpha-D-ribose 1-diphosphate <-> 5-Fluorouridine monophosphate + Diphosphate | cytoplasm | - | HMPREF1118_RS07595 or WP_005697544.1 | -
4-Hydroxymethylsalicylaldehyde: NAD+ Oxidoreductase | 2-Hydroxy-4-hydroxymethyl-benzaldehyde + H2O + NAD+ <-> 4-Hydroxymethylsalicylate + 2 H+ + NADH | cytoplasm | - | HMPREF1118_RS01110 or WP_005697064.1 or WP_005699012.1 or HMPREF1118_RS09710 | -
1-Hydroxy-2-naphthaldehyde: NAD+ Oxidoreductase | 1-Hydroxy-2-naphthaldehyde + H2O + NAD+ <-> 1-Hydroxy-2-naphthoate + 2 H+ + NADH | cytoplasm | - | HMPREF1118_RS09710 or HMPREF1118_RS01110 or WP_005697064.1 or WP_005699012.1 | -
ATP:5-methyldeoxycytidine-5-phosphate phosphotransferase | ATP + Deoxy-5-methylcytidylate <-> 5-Methyldeoxycytidine diphosphate + ADP | cytoplasm | - | WP_005698626.1 | -
3-Methylsalicylaldehyde: NAD+ Oxidoreductase | H2O + 2-Hydroxy-3-methylbenzaldehyde + NAD+ <-> 3-Methylsalicylate + 2 H+ + NADH | cytoplasm | - | HMPREF1118_RS09710 or WP_005697064.1 or WP_005699012.1 or HMPREF1118_RS01110 | -
1-Naphthaldehyde: NAD+ Oxidoreductase | 1-Naphthaldehyde + H2O + NAD+ <-> alpha-Naphthoic acid + 2 H+ + NADH | cytoplasm | - | HMPREF1118_RS09710 or WP_005697064.1 or WP_005699012.1 or HMPREF1118_RS01110 | -
2-Naphthaldehyde: NAD+ Oxidoreductase | 2-Naphthaldehyde + H2O + NAD+ <-> beta-Naphthoic acid + 2 H+ + NADH | cytoplasm | - | HMPREF1118_RS01110 or WP_005697064.1 or WP_005699012.1 or HMPREF1118_RS09710 | -
6-thioinosine 5-monophosphate:NAD+ oxidoreductase | 6-Thioinosine 5-monophosphate + H2O + NAD+ <-> 6-Thioxanthine 5-monophosphate + H+ + NADH | cytoplasm | - | WP_005697778.1 | -
ATP:viomycin O-phosphotransferase | ATP + Viomycin <-> ADP + H+ + O-Phosphoviomycin | cytoplasm | - | WP_005698040.1 or WP_005698719.1 or HMPREF1118_RS05140 | -

Genes: HMPREF1118_RS09710, WP_005699012.1, WP_005697064.1, HMPREF1118_RS01110, HMPREF1118_RS03270, WP_005698566.1, HMPREF1118_RS01935, WP_005699130.1, HMPREF1118_RS00185, HMPREF1118_RS07595, WP_005697544.1, WP_005698626.1, WP_005697778.1, WP_005698040.1, WP_005698719.1, HMPREF1118_RS05140

Subsystem: Xenobiotics metabolism